Cysteine and methionine metabolism in Anaplasma marginale (strain St. Maries)
Subsystem of Path2Models BMID000000141665, a genome-scale metabolic model of Anaplasma marginale (strain St. Maries). It holds 10 reactions and 6 genes.
The model assigns no subsystems; reactions are grouped by the KEGG pathway of their KEGG reaction, so a group may be only a fragment of its pathway. Arrows are two-way because the pipeline did not curate directions.

1. ATP:L-aspartate 4-phosphotransferase, EC 2.7.2.4
   ATP + L-aspartate(1-) <=> 4-phosphonato-L-aspartic acid(2-) + ADP  (intracellular)
   Genes: AM1005
   KEGG R00480

2. L-Aspartate-4-semialdehyde:NADP+ oxidoreductase (phosphorylating), EC 1.2.1.11
   H(+) + 4-phosphonato-L-aspartic acid(2-) + NADPH <=> L-aspartate 4-semialdehyde + NADP(+) + phosphate  (intracellular)
   Genes: AM1277
   KEGG R02291

3. L-cystathionine L-homocysteine-lyase (deaminating; pyruvate-forming), EC 4.4.1.8
   H2O + L-cystathionine dizwitterion <=> homocysteine zwitterion + NH4(+) + pyruvate  (intracellular)
   Genes: AM284
   KEGG R01286

4. L-Cystine L-Cysteine-lyase (deaminating), EC 4.4.1.1, 4.4.1.8
   H2O + L-cystine zwitterion <=> NH4(+) + pyruvate + 3-disulfanyl-L-alanine zwitterion  (intracellular)
   Genes: AM284
   KEGG R02408

5. L-Cysteine hydrogen-sulfide-lyase (deaminating; pyruvate-forming), EC 4.1.99.1, 4.4.1.1, 4.4.1.8
   H2O + L-cysteine zwitterion <=> H(+) + NH4(+) + pyruvate + hydrogen sulfide  (intracellular)
   Genes: AM284
   KEGG R00782

6. ATP:L-methionine S-adenosyltransferase, EC 2.5.1.6
   H2O + ATP + L-methionine zwitterion <=> diphosphate(3-) + S-adenosyl-L-methionine + phosphate  (intracellular)
   Genes: AM1288
   KEGG R00177

7. L-cysteate:2-oxoglutarate aminotransferase, EC 2.6.1.1
   2-oxoglutarate + L-cysteate(1-) <=> 3-sulfonatopyruvate(2-) + L-glutamate  (intracellular)
   Genes: AM514 or AM515
   KEGG R02433

8. 3-sulfino-L-alanine:2-oxoglutarate aminotransferase, EC 2.6.1.-, 2.6.1.1
   2-oxoglutarate + 3-sulfino-L-alanine <=> 3-sulfinyl-pyruvate + L-glutamate  (intracellular)
   Genes: AM514 or AM515
   KEGG R02619

9. L-Cysteine:2-oxoglutarate aminotransferase, EC 2.6.1.1, 2.6.1.3
   2-oxoglutarate + L-cysteine zwitterion <=> 3-mercaptopyruvate + L-glutamate  (intracellular)
   Genes: AM514 or AM515
   KEGG R00895

10. L-cysteine:2-oxoglutarate aminotransferase, EC 2.6.1.1
   2-oxoglutarate + L-cysteine zwitterion <=> 3-mercaptopyruvate + glutamate(1-)  (intracellular)
   Genes: AM514 or AM515
   KEGG R00896